One subsystem of ER (cumbof/muODE), a genome-scale metabolic model of an organism or community that the file does not name: 16 reactions and 2 genes.

1. ATP:2'-deoxy-5-hydroxymethylcytidine-5'-diphosphate phosphotransferase, EC 2.7.4.6
   ATP + 2'-Deoxy-5-hydroxymethylcytidine-5'-diphosphate <=> ADP + 2'-Deoxy-5-hydroxymethylcytidine-5'-triphosphate  (cytosol)
   Genes: CP001107_1_380

2. ATP:UDP phosphotransferase, EC 2.7.4.6
   ATP + UDP <=> ADP + UTP  (cytosol)
   Genes: CP001107_1_380

3. ATP:GDP phosphotransferase, EC 2.7.4.6
   ATP + GDP <=> ADP + GTP  (cytosol)
   Genes: CP001107_1_380

4. ATP:nucleoside-diphosphate phosphotransferase, EC 2.7.4.6
   ATP + NDP <=> ADP + NTP  (cytosol)
   Genes: CP001107_1_380

5. ATP:GTP 3'-diphosphotransferase, EC 2.7.6.5
   ATP + GTP => 2 H+ + AMP + Guanosine 5'-triphosphate,3'-diphosphate  (cytosol)
   Genes: CP001107_1_2600

6. Guanosine 3'-diphosphate 5'-triphosphate 5'-phosphohydrolase, EC 3.6.1.40
   H2O + Guanosine 5'-triphosphate,3'-diphosphate => Phosphate + H+ + Guanosine 3',5'-bis(diphosphate)  (cytosol)

7. guanosine-3',5'-bis(diphosphate) 3'-diphosphohydrolase, EC 3.1.7.2
   H2O + Guanosine 3',5'-bis(diphosphate) => PPi + GDP  (cytosol)
   Genes: CP001107_1_2600

8. ATP:CDP phosphotransferase, EC 2.7.4.6
   ATP + CDP <=> ADP + CTP  (cytosol)
   Genes: CP001107_1_380

9. ATP:IDP phosphotransferase, EC 2.7.4.6
   ATP + IDP <=> ADP + ITP  (cytosol)
   Genes: CP001107_1_380

10. ATP:dADP phosphotransferase, EC 2.7.4.6
   ATP + dADP <=> ADP + dATP  (cytosol)
   Genes: CP001107_1_380

11. ATP:dGDP phosphotransferase, EC 2.7.4.6
   ATP + dGDP <=> ADP + dGTP  (cytosol)
   Genes: CP001107_1_380

12. ATP:dTDP phosphotransferase, EC 2.7.4.6
   ATP + dTDP <=> ADP + TTP  (cytosol)
   Genes: CP001107_1_380

13. ATP:dCDP phosphotransferase, EC 2.7.4.6
   ATP + dCDP <=> ADP + dCTP  (cytosol)
   Genes: CP001107_1_380

14. ATP:dUDP phosphotransferase, EC 2.7.4.6
   ATP + dUDP <=> ADP + dUTP  (cytosol)
   Genes: CP001107_1_380

15. ATP:dIDP phosphotransferase, EC 2.7.4.6
   ATP + dIDP <=> ADP + dITP  (cytosol)
   Genes: CP001107_1_380

16. GDP diphosphokinase, EC 2.7.6.5
   ATP + GDP => 2 H+ + AMP + Guanosine 3',5'-bis(diphosphate)  (cytosol)
   Genes: CP001107_1_2600

Genes: CP001107_1_380, CP001107_1_2600

Subsystem: ppGpp biosynthesis